oleate biosynthesis IV (anaerobic) in an organism or community that the file does not name
Subsystem of Candidatus_Phaeomarinobacter_ectocarpi (AuReMe/HoloInteract), a genome-scale metabolic model of an organism or community that the file does not name. It holds 14 reactions and 14 genes.
The model file names no subsystems; reactions are grouped by the subsystem or pathway that their identifiers have in BiGG, VMH, KEGG or MetaCyc, so a group may be only a fragment of its pathway.

1. (3R)-3-Hydroxybutanoyl-[acyl-carrier-protein] hydro-lyase
   a (3R)-3-hydroxydodecanoyl-[acp] => a (2E)-dodec-2-enoyl-[acp] + H2O  (cytosol)
   Genes: (BSI__Pflu_U_BE1__k141_62218_501) or (BSI__Pflu_U_BE1__k141_101439_155)

2. RXN-16614
   a (2E)-dodec-2-enoyl-[acp] => a (3Z)-dodec-3-enoyl-[acp]  (cytosol)
   Genes: BSI__Pflu_U_BE1__k141_101439_155

3. RXN-16615
   a (3Z)-dodec-3-enoyl-[acp] + a malonyl-[acp] + H+ => a (5Z)-3-oxo-tetradec-5-enoyl-[acp] + a soluble [acyl-carrier protein] + CO2  (cytosol)
   Genes: (BSI__Pflu_U_BE1__k141_101439_154) or (BSI__Pflu_U_BE1__k141_62218_634)

4. RXN-16616
   a (5Z)-3-oxo-tetradec-5-enoyl-[acp] + NADPH + H+ => a (3R,5Z)-3-hydroxy-tetradec-5-enoyl-[acp] + NADP+  (cytosol)
   Genes: (BSI__Pflu_U_BE1__k141_62218_426) or (BSI__Pflu_U_BE1__k141_62218_636) or (BSI__Pflu_U_BE1__k141_62218_968) or (BSI__Pflu_U_BE1__k141_62218_834) or (BSI__Pflu_U_BE1__k141_173029_131) or (BSI__Pflu_U_BE1__k141_101439_582) or (BSI__Pflu_U_BE1__k141_156700_54) or (BSI__Pflu_U_BE1__k141_101439_325)

5. RXN-16619
   a (3R,5Z)-3-hydroxy-tetradec-5-enoyl-[acp] => a (2E,5Z)-tetradeca-2,5-dienoyl-[acp] + H2O  (cytosol)
   Genes: (BSI__Pflu_U_BE1__k141_62218_501) or (BSI__Pflu_U_BE1__k141_101439_155)

6. RXN-16620
   a (2E,5Z)-tetradeca-2,5-dienoyl-[acp] + NADH + H+ => a (5Z)-tetradec-5-enoyl-[acp] + NAD+  (cytosol)
   Genes: (BSI__Pflu_U_BE1__k141_101439_153) or (BSI__Pflu_U_BE1__k141_62218_973)

7. RXN-16621
   a (5Z)-tetradec-5-enoyl-[acp] + a malonyl-[acp] + H+ => a (7Z)-3-oxo-hexadec-7-enoyl-[acp] + a soluble [acyl-carrier protein] + CO2  (cytosol)
   Genes: (BSI__Pflu_U_BE1__k141_101439_154) or (BSI__Pflu_U_BE1__k141_62218_634)

8. RXN-16622
   a (7Z)-3-oxo-hexadec-7-enoyl-[acp] + NADPH + H+ => a (3R,7Z)-3-hydroxy-hexadec-7-enoyl-[acp] + NADP+  (cytosol)
   Genes: (BSI__Pflu_U_BE1__k141_62218_426) or (BSI__Pflu_U_BE1__k141_62218_636) or (BSI__Pflu_U_BE1__k141_62218_968) or (BSI__Pflu_U_BE1__k141_62218_834) or (BSI__Pflu_U_BE1__k141_173029_131) or (BSI__Pflu_U_BE1__k141_101439_582) or (BSI__Pflu_U_BE1__k141_156700_54) or (BSI__Pflu_U_BE1__k141_101439_325)

9. RXN-16623
   a (3R,7Z)-3-hydroxy-hexadec-7-enoyl-[acp] => a (2E,7Z)-hexadeca-2,7-dienoyl-[acp] + H2O  (cytosol)
   Genes: (BSI__Pflu_U_BE1__k141_62218_501) or (BSI__Pflu_U_BE1__k141_101439_155)

10. RXN-16624
   a (2E,7Z)-hexadeca-2,7-dienoyl-[acp] + NADH + H+ => a (7Z)-hexadec-7-enoyl-[acp] + NAD+  (cytosol)
   Genes: (BSI__Pflu_U_BE1__k141_101439_153) or (BSI__Pflu_U_BE1__k141_62218_973)

11. RXN-16625
   a (7Z)-hexadec-7-enoyl-[acp] + a malonyl-[acp] + H+ => a (9Z)-3-oxo-octadec-9-enoyl-[acp] + a soluble [acyl-carrier protein] + CO2  (cytosol)
   Genes: (BSI__Pflu_U_BE1__k141_101439_154) or (BSI__Pflu_U_BE1__k141_62218_634)

12. RXN-16626
   a (9Z)-3-oxo-octadec-9-enoyl-[acp] + NADPH + H+ => a (3R,9Z)-3-hydroxy-octadec-9-enoyl-[acp] + NADP+  (cytosol)
   Genes: (BSI__Pflu_U_BE1__k141_62218_426) or (BSI__Pflu_U_BE1__k141_62218_636) or (BSI__Pflu_U_BE1__k141_62218_968) or (BSI__Pflu_U_BE1__k141_62218_834) or (BSI__Pflu_U_BE1__k141_173029_131) or (BSI__Pflu_U_BE1__k141_101439_582) or (BSI__Pflu_U_BE1__k141_156700_54) or (BSI__Pflu_U_BE1__k141_101439_325)

13. RXN-16627
   a (3R,9Z)-3-hydroxy-octadec-9-enoyl-[acp] => a (2E,9Z)-octadeca-2,9-dienoyl-[acp] + H2O  (cytosol)
   Genes: (BSI__Pflu_U_BE1__k141_62218_501) or (BSI__Pflu_U_BE1__k141_101439_155)

14. RXN-16628
   a (2E,9Z)-octadeca-2,9-dienoyl-[acp] + NADH + H+ => an oleoyl-[acp] + NAD+  (cytosol)
   Genes: (BSI__Pflu_U_BE1__k141_101439_153) or (BSI__Pflu_U_BE1__k141_62218_973)